De Novo Triacylglycerol Biosynthesis TG(16:0/22:6(4Z,7Z,10Z,13Z,16Z,19Z)/22:2(13Z,16Z)) (SMP0018235, PW019110)

Organism: Homo sapiens
Category: Metabolite Pathway / Metabolic

Steps
1. NADH + Dihydroxyacetone phosphate + Hydrogen Ion => NAD + Glycerol 3-phosphate; catalysed by Glycerol-3-phosphate dehydrogenase [NAD(+)], cytoplasmic (GPD1)
2. Palmityl-CoA + Glycerol 3-phosphate => Coenzyme A + LPA(16:0/0:0); catalysed by Glycerol-3-phosphate acyltransferase 1, mitochondrial (GPAM)
3. Docosahexaenoyl-CoA + LPA(16:0/0:0) => Coenzyme A + PA(16:0/22:6(4Z,7Z,10Z,13Z,16Z,19Z)); catalysed by 1-acyl-sn-glycerol-3-phosphate acyltransferase alpha (AGPAT1)
4. Water + PA(16:0/22:6(4Z,7Z,10Z,13Z,16Z,19Z)) => DG(16:0/22:6(4Z,7Z,10Z,13Z,16Z,19Z)/0:0) + Phosphate; catalysed by Phosphatidate phosphatase LPIN1 (LPIN1)
5. DG(16:0/22:6(4Z,7Z,10Z,13Z,16Z,19Z)/0:0) + Docosadienoyl-CoA => Coenzyme A + TG(16:0/22:6(4Z,7Z,10Z,13Z,16Z,19Z)/22:2(13Z,16Z)); catalysed by Diacylglycerol O-acyltransferase 1 (DGAT1)

Linked pathways
Glycolysis via Dihydroxyacetone phosphate

Proteins
Glycerol-3-phosphate acyltransferase 1, mitochondrial (GPAM, Q9HCL2); Glycerol-3-phosphate dehydrogenase [NAD(+)], cytoplasmic (GPD1, P21695); 1-acyl-sn-glycerol-3-phosphate acyltransferase alpha (AGPAT1, Q99943); Diacylglycerol O-acyltransferase 1 (DGAT1, O75907); Phosphatidate phosphatase LPIN1 (LPIN1, Q14693)

Metabolites
Coenzyme A; DG(16:0/22:6(4Z,7Z,10Z,13Z,16Z,19Z)/0:0); Dihydroxyacetone phosphate; Docosadienoyl-CoA; Docosahexaenoyl-CoA; Glycerol 3-phosphate; Hydrogen Ion; LPA(16:0/0:0); NAD; NADH; PA(16:0/22:6(4Z,7Z,10Z,13Z,16Z,19Z)); Palmityl-CoA; Phosphate; TG(16:0/22:6(4Z,7Z,10Z,13Z,16Z,19Z)/22:2(13Z,16Z)); Water

Summary
A triglyceride (TG, triacylglycerol, TAG, or triacylglyceride) is an ester derived from glycerol and three fatty acids. Triglycerides are the main constituents of body fat in humans and other animals, as well as vegetable fat. They are also present in the blood to enable the bidirectional transference of adipose fat and blood glucose from the liver, and are a major component of human skin oils. (Wikipedia) De novo biosynthesis of triglycerides is also known as the phosphatidic acid pathway, and it is mainly associated with the liver and adipose tissue. All membrane-localized enzymes are coloured dark green in the image. First, dihydroxyacetone phosphate (or glycerone phosphate) from glycolysis is used by the cytosolic enzyme glycerol-3-phosphate dehydrogenase [NAD(+)] to synthesize sn-glycerol 3-phosphate. Second, the mitochondrial outer membrane enzyme glycerol-3-phosphate acyltransferase esterifies an acyl-group to the sn-1 position of sn-glycerol 3-phosphate to form 1-acyl-sn-glycerol 3-phosphate (lysophosphatidic acid or LPA). The next three steps are localized to the endoplasmic reticulum membrane. The enzyme 1-acyl-sn-glycerol-3-phosphate acyltransferase converts LPA into phosphatidic acid (1,2-diacyl-sn-glycerol 3-phosphate) by esterifying an acyl-group to the sn-2 position of the glycerol backbone. Next, magnesium-dependent phosphatidate phosphatase catalyzes the conversion of phosphatidic acid into diacylglycerol. Last, the enzyme diacylglycerol O-acyltransferase synthesizes triacylglycerol from diacylglycerol and a fatty acyl-CoA.

References
PMID 18238778, PMID 21873652, PMID 16214399, PMID 8944226, PMID 24549054, PMID 7772607, PMID 14702039, PMID 17974005